Pathway: 2-Oxocarboxylic acid metabolism - Cutibacterium acnes SK137
KEGG pathway pak01210
Organism: Cutibacterium acnes SK137 (Prokaryotes > Bacteria > Actinomycetota > Cutibacterium)
Projected from a reference pathway through KEGG orthologs, so not all of it need apply to this organism.
Class: Pathway map

[Citrate cycle, first carbon oxidation, oxaloacetate => 2-oxoglutarate (module M00010, complete in this genome)]
(1) Oxaloacetate + Acetyl-CoA => Citrate. Citrate + CoA <=> Acetyl-CoA + H2O + Oxaloacetate (R00351, EC 2.3.3.1). Catalysed by citrate synthase: gltA (HMPREF0675_4476), gltA (HMPREF0675_5349).
(2) Citrate => Isocitrate. Citrate <=> cis-Aconitate + H2O (R01325, EC 4.2.1.3). Catalysed by aconitate hydratase: acnA (HMPREF0675_4121). Then: Isocitrate <=> cis-Aconitate + H2O (R01900, EC 4.2.1.3). Catalysed by aconitate hydratase: acnA. Alternatively: Citrate <=> Isocitrate (R01324, EC 4.2.1.3). Catalysed by aconitate hydratase: acnA.
(3) Isocitrate => 2-Oxoglutarate. Isocitrate + NADP+ <=> Oxalosuccinate + NADPH + H+ (R01899, EC 1.1.1.42). Catalysed by isocitrate dehydrogenase: HMPREF0675_4792. Then: Oxalosuccinate <=> 2-Oxoglutarate + CO2 (R00268, EC 1.1.1.42). Catalysed by isocitrate dehydrogenase: HMPREF0675_4792. Alternatively: Isocitrate + NADP+ <=> 2-Oxoglutarate + CO2 + NADPH + H+ (R00267, EC 1.1.1.42). Catalysed by isocitrate dehydrogenase: HMPREF0675_4792.

[Ornithine biosynthesis, glutamate => ornithine (module M00028, complete in this genome)]
(1) L-Glutamate => N-Acetyl-L-glutamate. Acetyl-CoA + L-Glutamate <=> CoA + N-Acetyl-L-glutamate (R00259, EC 2.3.1.1). Catalysed by glutamate N-acetyltransferase / amino-acid N-acetyltransferase: HMPREF0675_4394.
(2) N-Acetyl-L-glutamate => N-Acetyl-L-glutamate 5-phosphate. ATP + N-Acetyl-L-glutamate <=> ADP + N-Acetyl-L-glutamate 5-phosphate (R02649, EC 2.7.2.8). Catalysed by acetylglutamate kinase: argB (HMPREF0675_4393).
(3) N-Acetyl-L-glutamate 5-phosphate => N-Acetyl-L-glutamate 5-semialdehyde. N-Acetyl-L-glutamate 5-semialdehyde + Orthophosphate + NADP+ <=> N-Acetyl-L-glutamate 5-phosphate + NADPH + H+ (R03443, EC 1.2.1.38). Catalysed by N-acetyl-gamma-glutamyl-phosphate reductase: argC (HMPREF0675_4395).
(4) N-Acetyl-L-glutamate 5-semialdehyde => N-Acetylornithine. N-Acetylornithine + 2-Oxoglutarate <=> N-Acetyl-L-glutamate 5-semialdehyde + L-Glutamate (R02283, EC 2.6.1.11). Catalysed by acetylornithine/N-succinyldiaminopimelate aminotransferase: argD (HMPREF0675_4392).
(5) N-Acetylornithine => L-Ornithine. N-Acetylornithine + L-Glutamate <=> L-Ornithine + N-Acetyl-L-glutamate (R02282, EC 2.3.1.35). Catalysed by glutamate N-acetyltransferase / amino-acid N-acetyltransferase: HMPREF0675_4394.

[Pyruvate oxidation, pyruvate => acetyl-CoA (module M00307, complete in this genome)]
(1) Pyruvate + Thiamin diphosphate => 2-(alpha-Hydroxyethyl)thiamine diphosphate. Pyruvate + Thiamin diphosphate <=> 2-(alpha-Hydroxyethyl)thiamine diphosphate + CO2 (R00014, EC 1.2.4.1, 2.2.1.6). Catalysed by pyruvate dehydrogenase E1 component: aceE (HMPREF0675_4049); acetolactate synthase I/III small subunit: HMPREF0675_4421.
(2) 2-(alpha-Hydroxyethyl)thiamine diphosphate + Enzyme N6-(lipoyl)lysine <=> [Dihydrolipoyllysine-residue acetyltransferase] S-acetyldihydrolipoyllysine + Thiamin diphosphate (R03270, EC 1.2.4.1). Catalysed by pyruvate dehydrogenase E1 component: aceE.
(3) [Dihydrolipoyllysine-residue acetyltransferase] S-acetyldihydrolipoyllysine => Acetyl-CoA + Enzyme N6-(dihydrolipoyl)lysine. Acetyl-CoA + Enzyme N6-(dihydrolipoyl)lysine <=> CoA + [Dihydrolipoyllysine-residue acetyltransferase] S-acetyldihydrolipoyllysine (R02569, EC 2.3.1.12). Catalysed by pyruvate dehydrogenase E2 component (dihydrolipoyllysine-residue acetyltransferase): sucB (HMPREF0675_3762).
Alternative to steps 1-3: Pyruvate => Acetyl-CoA. Pyruvate + CoA + NAD+ <=> Acetyl-CoA + CO2 + NADH + H+ (R00209, EC 1.2.1.104). Catalysed by pyruvate dehydrogenase E1 component: aceE; dihydrolipoyl dehydrogenase: lpdA (HMPREF0675_4290); pyruvate dehydrogenase E2 component (dihydrolipoyllysine-residue acetyltransferase): sucB. Alternatively: 2 Reduced ferredoxin + Acetyl-CoA + CO2 + 2 H+ <=> 2 Oxidized ferredoxin + Pyruvate + CoA (R01196, EC 1.2.7.1, 1.2.7.11). Catalysed by 2-oxoglutarate/2-oxoacid ferredoxin oxidoreductase subunit alpha: HMPREF0675_4961; 2-oxoglutarate/2-oxoacid ferredoxin oxidoreductase subunit beta: HMPREF0675_4962; pyruvate-ferredoxin/flavodoxin oxidoreductase: nifJ (HMPREF0675_3202). Alternatively: Pyruvate + CoA + Oxidized flavodoxin <=> Acetyl-CoA + CO2 + Reduced flavodoxin (R10866, EC 1.2.8.1). Catalysed by pyruvate-ferredoxin/flavodoxin oxidoreductase: nifJ.
(4) Enzyme N6-(dihydrolipoyl)lysine => Enzyme N6-(lipoyl)lysine. Enzyme N6-(dihydrolipoyl)lysine + NAD+ <=> Enzyme N6-(lipoyl)lysine + NADH + H+ (R07618, EC 1.8.1.4). Catalysed by dihydrolipoyl dehydrogenase: lpdA.

[Valine/isoleucine biosynthesis, pyruvate => valine / 2-oxobutanoate => isoleucine (module M00019, partly present)]
(1) Pyruvate => (S)-2-Acetolactate. (S)-2-Acetolactate + CO2 <=> 2 Pyruvate (R00226, EC 2.2.1.6). Catalysed by acetolactate synthase I/III small subunit: HMPREF0675_4421.
(2) (S)-2-Acetolactate <=> 3-Hydroxy-3-methyl-2-oxobutanoic acid (R05071, EC 1.1.1.86). Catalysed by ketol-acid reductoisomerase: ilvC (HMPREF0675_4420).
(3) 3-Hydroxy-3-methyl-2-oxobutanoic acid => (R)-2,3-Dihydroxy-3-methylbutanoate. (R)-2,3-Dihydroxy-3-methylbutanoate + NADP+ <=> 3-Hydroxy-3-methyl-2-oxobutanoic acid + NADPH + H+ (R04440, EC 1.1.1.86). Catalysed by ketol-acid reductoisomerase: ilvC.
Alternative to steps 2-3: (S)-2-Acetolactate => (R)-2,3-Dihydroxy-3-methylbutanoate. (R)-2,3-Dihydroxy-3-methylbutanoate + NADP+ <=> (S)-2-Acetolactate + NADPH + H+ (R04439, EC 1.1.1.86). Catalysed by ketol-acid reductoisomerase: ilvC.
(4) (R)-2,3-Dihydroxy-3-methylbutanoate => 3-Methyl-2-oxobutanoic acid. Reaction R04441. No gene is listed for this step.
(5) 3-Methyl-2-oxobutanoic acid <=> L-Valine. L-Valine + 2-Oxoglutarate <=> 3-Methyl-2-oxobutanoic acid + L-Glutamate (R01214, EC 2.6.1.42). Catalysed by branched-chain amino acid aminotransferase: ilvE (HMPREF0675_4416).
(6) New starting compound: 2-Oxobutanoate => (S)-2-Aceto-2-hydroxybutanoate. Pyruvate + 2-Oxobutanoate <=> (S)-2-Aceto-2-hydroxybutanoate + CO2 (R08648, EC 2.2.1.6). Catalysed by acetolactate synthase I/III small subunit: HMPREF0675_4421.
(7) (S)-2-Aceto-2-hydroxybutanoate <=> (R)-3-Hydroxy-3-methyl-2-oxopentanoate (R05069, EC 1.1.1.86). Catalysed by ketol-acid reductoisomerase: ilvC.
(8) (R)-3-Hydroxy-3-methyl-2-oxopentanoate => (R)-2,3-Dihydroxy-3-methylpentanoate. (R)-2,3-Dihydroxy-3-methylpentanoate + NADP+ <=> (R)-3-Hydroxy-3-methyl-2-oxopentanoate + NADPH + H+ (R05068, EC 1.1.1.86). Catalysed by ketol-acid reductoisomerase: ilvC.
(9) (R)-2,3-Dihydroxy-3-methylpentanoate => (S)-3-Methyl-2-oxopentanoic acid. Reaction R05070. No gene is listed for this step.
(10) (S)-3-Methyl-2-oxopentanoic acid <=> L-Isoleucine. L-Isoleucine + 2-Oxoglutarate <=> (S)-3-Methyl-2-oxopentanoic acid + L-Glutamate (R02199, EC 2.6.1.42). Catalysed by branched-chain amino acid aminotransferase: ilvE.

[Leucine biosynthesis, 2-oxoisovalerate => 2-oxoisocaproate (module M00432, partly present)]
(1) 3-Methyl-2-oxobutanoic acid + Acetyl-CoA => alpha-Isopropylmalate. alpha-Isopropylmalate + CoA <=> Acetyl-CoA + 3-Methyl-2-oxobutanoic acid + H2O (R01213, EC 2.3.3.13). Catalysed by 2-isopropylmalate synthase: leuA (HMPREF0675_3997).
(2) alpha-Isopropylmalate => (2R,3S)-3-Isopropylmalate. alpha-Isopropylmalate <=> 2-Isopropylmaleate + H2O (R03968, EC 4.2.1.33). Catalysed by 3-isopropylmalate/(R)-2-methylmalate dehydratase small subunit: HMPREF0675_4407. Then: (2R,3S)-3-Isopropylmalate <=> 2-Isopropylmaleate + H2O (R04001, EC 4.2.1.33). Catalysed by 3-isopropylmalate/(R)-2-methylmalate dehydratase small subunit: HMPREF0675_4407.
(3) (2R,3S)-3-Isopropylmalate => 4-Methyl-2-oxopentanoate. (2R,3S)-3-Isopropylmalate + NAD+ <=> (2S)-2-Isopropyl-3-oxosuccinate + NADH + H+ (R04426, EC 1.1.1.85). Catalysed by 3-isopropylmalate dehydrogenase: HMPREF0675_4418. Then: 4-Methyl-2-oxopentanoate + CO2 <=> (2S)-2-Isopropyl-3-oxosuccinate (R01652). Non-enzymatic.

[Further reactions]
(R)-2-Methylmalate => 2-Methylmaleate. (R)-2-Methylmalate <=> 2-Methylmaleate + H2O (R03896, EC 4.2.1.35). Catalysed by 3-isopropylmalate/(R)-2-methylmalate dehydratase small subunit: HMPREF0675_4407.
2-Methylmaleate => D-erythro-3-Methylmalate. 2-Methylmaleate + H2O <=> D-erythro-3-Methylmalate (R03898, EC 4.2.1.35). Catalysed by 3-isopropylmalate/(R)-2-methylmalate dehydratase small subunit: HMPREF0675_4407.
D-erythro-3-Methylmalate => 2-Oxobutanoate. 2-Oxobutanoate + CO2 + NADH + H+ <=> D-erythro-3-Methylmalate + NAD+ (R00994, EC 1.1.1.85). Catalysed by 3-isopropylmalate dehydrogenase: HMPREF0675_4418.
L-Aspartate => 4-Phospho-L-aspartate. ATP + L-Aspartate <=> ADP + 4-Phospho-L-aspartate (R00480, EC 2.7.2.4). Catalysed by aspartate kinase: HMPREF0675_5212.
4-Phospho-L-aspartate => L-Aspartate 4-semialdehyde. L-Aspartate 4-semialdehyde + Orthophosphate + NADP+ <=> 4-Phospho-L-aspartate + NADPH + H+ (R02291, EC 1.2.1.11). Catalysed by aspartate-semialdehyde dehydrogenase: asd (HMPREF0675_3360).
2-Oxoglutarate => Succinyl-CoA. 2 Reduced ferredoxin + Succinyl-CoA + CO2 + 2 H+ <=> 2 Oxidized ferredoxin + 2-Oxoglutarate + CoA (R01197, EC 1.2.7.11, 1.2.7.3). Catalysed by 2-oxoglutarate/2-oxoacid ferredoxin oxidoreductase subunit alpha: HMPREF0675_4961; 2-oxoglutarate/2-oxoacid ferredoxin oxidoreductase subunit beta: HMPREF0675_4962.
2-Oxoglutarate => Succinyl-CoA. 2-Oxoglutarate + CoA + NAD+ <=> Succinyl-CoA + CO2 + NADH + H+ (R08549, EC 1.2.1.105). Catalysed by dihydrolipoyl dehydrogenase: lpdA; multifunctional 2-oxoglutarate metabolism enzyme: sucA (HMPREF0675_4325).
2-Oxoadipate => Glutaryl-CoA. 2-Oxoadipate + CoA + NAD+ <=> Glutaryl-CoA + CO2 + NADH + H+ (R01933, EC 1.2.1.-). Catalysed by dihydrolipoyl dehydrogenase: lpdA.
2-Oxoadipate <=> L-2-Aminoadipate. L-2-Aminoadipate + 2-Oxoglutarate <=> 2-Oxoadipate + L-Glutamate (R01939, EC 2.6.1.39). Catalysed by 2-aminoadipate transaminase: HMPREF0675_5416.
3-Methyl-2-oxobutanoic acid => 2-Methylpropanoyl-CoA. 3-Methyl-2-oxobutanoic acid + CoA + NAD+ <=> 2-Methylpropanoyl-CoA + CO2 + NADH + H+ (R01210, EC 1.2.1.25). Catalysed by 2-oxoisovalerate dehydrogenase E1 component subunit alpha: pdhA (HMPREF0675_5145); 2-oxoisovalerate dehydrogenase E1 component subunit beta: HMPREF0675_5144; dihydrolipoyl dehydrogenase: lpdA; 2-oxoisovalerate dehydrogenase E2 component (dihydrolipoyl transacylase): HMPREF0675_5143.
2-Oxobutanoate <=> (S)-2-Aminobutanoate. (S)-2-Aminobutanoate + 2-Oxoglutarate <=> 2-Oxobutanoate + L-Glutamate (R10991, EC 2.6.1.42). Catalysed by branched-chain amino acid aminotransferase: ilvE.
(S)-3-Methyl-2-oxopentanoic acid => (S)-2-Methylbutanoyl-CoA. (S)-3-Methyl-2-oxopentanoic acid + CoA + NAD+ <=> (S)-2-Methylbutanoyl-CoA + CO2 + NADH + H+ (R03171, EC 1.2.1.25). Catalysed by 2-oxoisovalerate dehydrogenase E1 component subunit alpha: pdhA; 2-oxoisovalerate dehydrogenase E1 component subunit beta: HMPREF0675_5144; dihydrolipoyl dehydrogenase: lpdA; 2-oxoisovalerate dehydrogenase E2 component (dihydrolipoyl transacylase): HMPREF0675_5143.
alpha-Isopropylmalate => (2R,3S)-3-Isopropylmalate. (2R,3S)-3-Isopropylmalate <=> alpha-Isopropylmalate (R10170, EC 4.2.1.33). Catalysed by 3-isopropylmalate/(R)-2-methylmalate dehydratase small subunit: HMPREF0675_4407.
(2R,3S)-3-Isopropylmalate => 4-Methyl-2-oxopentanoate. (2R,3S)-3-Isopropylmalate + NAD+ <=> 4-Methyl-2-oxopentanoate + CO2 + NADH + H+ (R10052, EC 1.1.1.85). Catalysed by 3-isopropylmalate dehydrogenase: HMPREF0675_4418.
4-Methyl-2-oxopentanoate <=> L-Leucine. L-Leucine + 2-Oxoglutarate <=> 4-Methyl-2-oxopentanoate + L-Glutamate (R01090, EC 2.6.1.42). Catalysed by branched-chain amino acid aminotransferase: ilvE.
4-Methyl-2-oxopentanoate => 3-Methylbutanoyl-CoA. 4-Methyl-2-oxopentanoate + CoA + NAD+ <=> 3-Methylbutanoyl-CoA + CO2 + NADH + H+ (R01651, EC 1.2.1.25). Catalysed by 2-oxoisovalerate dehydrogenase E1 component subunit alpha: pdhA; 2-oxoisovalerate dehydrogenase E1 component subunit beta: HMPREF0675_5144; dihydrolipoyl dehydrogenase: lpdA; 2-oxoisovalerate dehydrogenase E2 component (dihydrolipoyl transacylase): HMPREF0675_5143.
L-Alanine <=> Pyruvate. L-Alanine + Glyoxylate <=> Pyruvate + Glycine (R00369, EC 2.6.1.-). Catalysed by 2-aminoadipate transaminase: HMPREF0675_5416.
Links 2-Oxo-5-methylthiopentanoic acid and Homomethionine. 2-Oxo-5-methylthiopentanoic acid + L-Amino acid <=> Homomethionine + 2-Oxo acid (R08622, EC 2.6.1.-). Catalysed by branched-chain amino acid aminotransferase: ilvE.
Links 2-Oxo-6-methylthiohexanoic acid and Dihomomethionine. 2-Oxo-6-methylthiohexanoic acid + L-Amino acid <=> Dihomomethionine + 2-Oxo acid (R08626, EC 2.6.1.-). Catalysed by branched-chain amino acid aminotransferase: ilvE.

[Modules complete in this genome]
Ornithine biosynthesis, glutamate => ornithine (M00028)
Citrate cycle, first carbon oxidation, oxaloacetate => 2-oxoglutarate (M00010)
Citrate cycle, second carbon oxidation, 2-oxoglutarate => oxaloacetate (M00011)
Pyruvate oxidation, pyruvate => acetyl-CoA (M00307)
